Cofactor and Prosthetic Group Biosynthesis in Escherichia coli (genome 562.60261) (part 1 of 2)
Subsystem of BiGGr 562_60261, a genome-scale metabolic model of Escherichia coli (genome 562.60261). It holds 221 reactions and 184 genes.
The model file names no subsystems; reactions are grouped by the subsystem or pathway that their identifiers have in BiGG, VMH, KEGG or MetaCyc, so a group may be only a fragment of its pathway.

- D-ribulose 5-phosphate(2-) → (2S)-2-hydroxy-3-oxobutyl phosphate(2-) + formate + hydron in the cytosol. 3,4-Dihydroxy-2-butanone-4-phosphate synthase (EC 4.1.99.12), encoded by GGGBLJAH_03637.
- 5-amino-6-(D-ribitylamino)uracil + (2S)-2-hydroxy-3-oxobutyl phosphate(2-) → 6,7-dimethyl-8-(1-D-ribityl)lumazine + 2 H2O + phosphate in the cytosol. riboflavin synthase, encoded by GGGBLJAH_00952.
- 2 6,7-dimethyl-8-(1-D-ribityl)lumazine → 5-amino-6-(D-ribitylamino)uracil + riboflavin in the cytosol. riboflavin synthase (EC 2.5.1.9), encoded by GGGBLJAH_02201.
- ATP(4-) + riboflavin → FMN + ADP(3-) + hydron in the cytosol. Riboflavin kinase, encoded by GGGBLJAH_00546.
- FMN + H2O → phosphate + riboflavin in the cytosol. Acid phosphatase (FMN), encoded by GGGBLJAH_04413 or GGGBLJAH_00984 or GGGBLJAH_01427.
- hydron + NADPH(4-) + riboflavin → NADP(3-) + 1,5-dihydroriboflavin in the cytosol. flavin reductase (EC 1.5.1.30, 1.5.1.41), encoded by GGGBLJAH_04445 or (GGGBLJAH_03250 and GGGBLJAH_03249).
- glutathione disulfide(2-) + hydron + NADPH(4-) ⇌ 2 glutathionate(1-) + NADP(3-) in the cytosol. glutathione oxidoreductase (EC 1.8.1.7), encoded by GGGBLJAH_04072.
- formaldehyde + glutathionate(1-) ⇌ S-(hydroxymethyl)glutathione(1-) in the cytosol. formaldehyde glutathione ligase (spontaneous) (EC 4.4.1.22), spontaneous (no gene).
- S-(hydroxymethyl)glutathione(1-) + NAD(1-) ⇌ S-formylglutathionate(1-) + hydron + NADH(2-) in the cytosol. formaldehyde dehydrogenase (EC 1.1.1, 1.1.1.284), encoded by GGGBLJAH_00900.
- S-formylglutathionate(1-) + H2O → formate + glutathionate(1-) + hydron in the cytosol. S-Formylglutathione hydralase (EC 3.1.2.12), encoded by GGGBLJAH_02702 or GGGBLJAH_00899.
- 5-amino-6-(5-phospho-D-ribosylamino)uracil(2-) + hydron + NADPH(4-) → 5-amino-6-(5-phosphoribitylamino)uracil(2-) + NADP(3-) in the cytosol. 5-amino-6-(5-phosphoribosylamino)uracil reductase (EC 1.1.1.193), encoded by GGGBLJAH_00951.
- 5-amino-6-(5-phosphoribitylamino)uracil(2-) + H2O → 5-amino-6-(D-ribitylamino)uracil + phosphate in the cytosol. pyrimidine phosphatase (EC 3.1.3.-, 3.1.3.104), encoded by GGGBLJAH_01427 or GGGBLJAH_04413.
- H2O + NADP(3-) → NAD(1-) + phosphate in the cytosol. NADP phosphatase (EC 3.1.3.-, 3.1.3.1, 3.1.3.2), no gene assigned.
- NAD(1-) + precorrin-2(7-) → Sirohydrochlorin + hydron + NADH(2-) in the cytosol. Sirohydrochlorin dehydrogenase (NAD), encoded by GGGBLJAH_03934.
- Sirohydrochlorin + iron(2+) → 3 hydron + siroheme(8-) in the cytosol. Sirohydrochlorin ferrochelatase, encoded by GGGBLJAH_03934.
- coproporphyrinogen III(4-) + 2 hydron + dioxygen → 2 CO2 + 2 H2O + protoporphyrinogen(2-) in the cytosol. coproporphyrinogen oxidase (O2 required) (EC 1.3.3.3), encoded by GGGBLJAH_02961.
- 1.5 dioxygen + protoporphyrinogen(2-) → 3 H2O + protoporphyrinate in the cytosol. protoporphyrinogen oxidase (aerobic) (EC 1.3.3.4), encoded by GGGBLJAH_04451.
- iron(2+) + protoporphyrinate → 2 hydron + ferroheme b(2-) in the cytosol. Ferrochelatase (EC 4.99.1.1), encoded by GGGBLJAH_01013 or GGGBLJAH_02956 or GGGBLJAH_01597.
- 4 hydron + uroporphyrinogen III(8-) → 4 CO2 + coproporphyrinogen III(4-) in the cytosol. uroporphyrinogen decarboxylase (uroporphyrinogen III) (EC 4.1.1.37), encoded by GGGBLJAH_00115.
- 2 (S)-S-adenosyl-L-methionine + coproporphyrinogen III(4-) → 2 CO2 + 2 5'-deoxyadenosine + 2 L-methionine + protoporphyrinogen(2-) in the cytosol. Oxygen Independent coproporphyrinogen-III oxidase (EC 1.3.98.3, 1.3.99.22), encoded by GGGBLJAH_04086.
- 5'-deoxyadenosine + H2O → 5-deoxy-D-ribose + adenine in the cytosol. 5'-deoxyadenosine nuclosidase, encoded by GGGBLJAH_00681.
- 3 fumarate(2-) + protoporphyrinogen(2-) → protoporphyrinate + 3 succinate(2-) in the cytosol. protoporphyrinogen oxidase (anaerobic) (EC 1.3.3.4), encoded by GGGBLJAH_04451.
- 4-amino-2-methyl-5-diphosphonatooxymethylpyrimidine(3-) + 4-methyl-5-(2-phosphonatooxyethyl)thiazole(2-) + hydron → diphosphate(3-) + thiamine(1+) monophosphate(2-) in the cytosol. thiamine-phosphate diphosphorylase (EC 2.5.1.3), encoded by GGGBLJAH_00111.
- ATP(4-) + hydron + L-serine ⇌ diphosphate(3-) + L-seryl-AMP in the cytosol. (L-seryl)adenylate synthase, encoded by GGGBLJAH_01176.
- 3 2,3-dihydroxybenzoyl 5'-adenylate(1-) + 3 L-seryl-AMP → 6 adenosine 5'-monophosphate(2-) + enterobactin + 9 hydron in the cytosol. enterochelin synthase, encoded by GGGBLJAH_01172.
- N-[(R)-4-phosphonatopantothenoyl]-L-cysteinate(3-) + hydron → CO2 + D-pantetheine 4'-phosphate(2-) in the cytosol. phosphopantothenoylcysteine decarboxylase (EC 4.1.1.36), encoded by GGGBLJAH_04231.
- ATP(4-) + hydron + D-pantetheine 4'-phosphate(2-) → 3'-dephospho-CoA(2-) + diphosphate(3-) in the cytosol. pantetheine-phosphate adenylyltransferase (EC 2.7.7.3), encoded by GGGBLJAH_04226.
- ATP(4-) + 3'-dephospho-CoA(2-) → ADP(3-) + coenzyme A(4-) + hydron in the cytosol. dephospho-CoA kinase (EC 2.7.1.24), encoded by GGGBLJAH_00625.
- ADP(3-) + hydron + thiamine(1+) diphosphate(3-) → adenosine thiamine triphosphate(2-) + phosphate in the cytosol. ThDP adenylyl transferase (EC 2.7.7), no gene assigned.
- Apoprotein + coenzyme A(4-) → Acyl carrier protein + hydron + adenosine 3',5'-bismonophosphate(4-) in the cytosol. Acyl-carrier protein synthase, encoded by GGGBLJAH_03081 or GGGBLJAH_04049.
- FMN + ATP(4-) + hydron → FAD + diphosphate(3-) in the cytosol. FMN adenylyltransferase, encoded by GGGBLJAH_00546.
- ATP(4-) + hydron + NMN(-) → NAD(1-) + diphosphate(3-) in the cytosol. nicotinamide-nucleotide adenylyltransferase (EC 2.7.7.1, 2.7.7.18), encoded by GGGBLJAH_00503 or GGGBLJAH_01228.
- H2O + NAD(1-) → adenosine 5'-monophosphate(2-) + 2 hydron + NMN(-) in the cytosol. NAD diphosphatase (EC 3.6.1.22, 3.6.1.9), encoded by GGGBLJAH_00114 or GGGBLJAH_02938.
- 2,3-dihydroxy-2,3-dihydrobenzoate + NAD(1-) ⇌ 2,3-dihydroxybenzoate + hydron + NADH(2-) in the cytosol. 2,3-dihydro-2,3-dihydroxybenzoate dehydrogenase (EC 1.3.1.28), encoded by GGGBLJAH_01186.
- 2,3-dihydroxybenzoate + ATP(4-) + hydron → 2,3-dihydroxybenzoyl 5'-adenylate(1-) + diphosphate(3-) in the cytosol. 2,3-dihydroxybenzoate adenylate synthase (EC 2.7.7.58), encoded by GGGBLJAH_01184.
- L-Glutamyl-tRNA(Glu) + hydron + NADPH(4-) → TRNA (Glu) + (S)-4-amino-5-oxopentanoic acid + NADP(3-) in the cytosol. Glutamyl-tRNA reductase, encoded by GGGBLJAH_01763.
- (S)-4-amino-5-oxopentanoic acid ⇌ 5-aminolevulinic acid in the cytosol. glutamate-1-semialdehyde aminotransferase (EC 5.4.3.8), encoded by GGGBLJAH_00676.
- 2 5-aminolevulinic acid → 2 H2O + hydron + porphobilinogen(1-) in the cytosol. porphobilinogen synthase (EC 4.2.1.24), encoded by GGGBLJAH_00909.
- glyceraldehyde 3-phosphate(2-) + hydron + pyruvate → CO2 + 1-deoxy-D-xylulose 5-phosphate(2-) in the cytosol. 1-deoxy-D-xylulose 5-phosphate synthase (EC 2.2.1.7), encoded by GGGBLJAH_00958.
- 1-deoxy-D-xylulose 5-phosphate(2-) + hydron + NADPH(4-) → 2-C-methyl-D-erythritol 4-phosphate(2-) + NADP(3-) in the cytosol. 1-deoxy-D-xylulose reductoisomerase (EC 1.1.1.267), encoded by GGGBLJAH_00693.
- 2-C-methyl-D-erythritol 4-phosphate(2-) + CTP(4-) + hydron → 4-CDP-2-C-methyl-D-erythritol(2-) + diphosphate(3-) in the cytosol. 2-C-methyl-D-erythritol 4-phosphate cytidylyltransferase (EC 2.7.7.60), encoded by GGGBLJAH_03240.
- 4-CDP-2-C-methyl-D-erythritol(2-) + ATP(4-) → 4-CDP-2-C-methyl-D-erythritol 2-phosphate(4-) + ADP(3-) + hydron in the cytosol. 4-(cytidine 5'-diphospho)-2-C-methyl-D-erythritol kinase (EC 2.7.1.148), encoded by GGGBLJAH_01761.
- 4-CDP-2-C-methyl-D-erythritol 2-phosphate(4-) → 2-C-methyl-D-erythritol 2,4-cyclic diphosphate(2-) + cytidine 5'-monophosphate(2-) in the cytosol. 2-C-methyl-D-erythritol 2,4-cyclodiphosphate synthase (EC 4.6.1.12), encoded by GGGBLJAH_03239.
- 2-C-methyl-D-erythritol 2,4-cyclic diphosphate(2-) + 2 Flavodoxin reduced + hydron → 2 Flavodoxin semi oxidized + (2E)-4-hydroxy-3-methylbut-2-enyl diphosphate(3-) + H2O in the cytosol. 2C-methyl-D-erythritol 2,4 cyclodiphosphate dehydratase, encoded by (GGGBLJAH_03033 and GGGBLJAH_03416) or (GGGBLJAH_03033 and GGGBLJAH_01262).
- (2E)-4-hydroxy-3-methylbut-2-enyl diphosphate(3-) + hydron + NADH(2-) → prenyl diphosphate(3-) + H2O + NAD(1-) in the cytosol. 1-hydroxy-2-methyl-2-(E)-butenyl 4-diphosphate reductase (dmpp) (EC 1.17.1.2), encoded by GGGBLJAH_00550.
- prenyl diphosphate(3-) + isopentenyl diphosphate(3-) → geranyl diphosphate(3-) + diphosphate(3-) in the cytosol. dimethylallyltranstransferase (EC 2.5.1.1), encoded by GGGBLJAH_00959.
- geranyl diphosphate(3-) + isopentenyl diphosphate(3-) → 2-trans,6-trans-farnesyl diphosphate(3-) + diphosphate(3-) in the cytosol. geranyltranstransferase (EC 2.5.1.10), encoded by GGGBLJAH_00959.
- 2-trans,6-trans-farnesyl diphosphate(3-) + 8 isopentenyl diphosphate(3-) → 8 diphosphate(3-) + ditrans,polycis-undecaprenyl diphosphate(3-) in the cytosol. Undecaprenyl diphosphate synthase (EC 2.5.1, 2.5.1.31, 2.5.1.), encoded by GGGBLJAH_00694.
- 2-trans,6-trans-farnesyl diphosphate(3-) + H2O + ferroheme b(2-) → ferroheme o(2-) + diphosphate(3-) in the cytosol. Heme O synthase, encoded by GGGBLJAH_00966.
- 2-trans,6-trans-farnesyl diphosphate(3-) + 5 isopentenyl diphosphate(3-) → all-trans-octaprenyl diphosphate(3-) + 5 diphosphate(3-) in the cytosol. Octaprenyl pyrophosphate synthase (EC 2.5.1.90), encoded by GGGBLJAH_03773.
- 4-hydroxybenzoate + all-trans-octaprenyl diphosphate(3-) → 4-hydroxy-3-octaprenylbenzoate + diphosphate(3-) in the cytosol. Hydroxybenzoate octaprenyltransferase (EC 2.5.1.39), encoded by GGGBLJAH_00163.
- 4-hydroxy-3-octaprenylbenzoate + hydron → 2-octaprenylphenol + CO2 in the cytosol. Octaprenyl-hydroxybenzoate decarboxylase (EC 4.1.1.98), encoded by GGGBLJAH_02855 and GGGBLJAH_03232.
- 2-octaprenylphenol + 2 ATP(4-) + 3 H2O + NAD(1-) → 3-(all-trans-octaprenyl)benzene-1,2-diol + 2 ADP(3-) + 3 hydron + NADH(2-) + 2 phosphate in the cytosol. 2-Octaprenylphenol hydroxylase (anaerobic), no gene assigned.
- 3-(all-trans-octaprenyl)benzene-1,2-diol + (S)-S-adenosyl-L-methionine → 2-methoxy-6-(all-trans-octaprenyl)phenol + S-adenosyl-L-homocysteine zwitterion + hydron in the cytosol. 2-octaprenyl-6-hydroxyphenol methylase (EC 2.1.1.222), encoded by GGGBLJAH_02775.
- 2-methoxy-6-(all-trans-octaprenyl)phenol + hydron + NADPH(4-) + dioxygen → 6-methoxy-2-octaprenylhydroquinone + H2O + NADP(3-) in the cytosol. 2-octaprenyl-6-methoxyphenol hydroxylase (NADPH), encoded by GGGBLJAH_03428.
- 6-methoxy-2-octaprenylhydroquinone + (S)-S-adenosyl-L-methionine → 5-methoxy-2-methyl-3-octaprenylhydroquinone + S-adenosyl-L-homocysteine zwitterion + hydron in the cytosol. 2-Octaprenyl-6-methoxy-benzoquinol methylase (EC 2.1.1.201), encoded by GGGBLJAH_04436.
- 5-methoxy-2-methyl-3-octaprenylhydroquinone + 2 ATP(4-) + 3 H2O + NAD(1-) → 3-demethylubiquinol-8 + 2 ADP(3-) + 3 hydron + NADH(2-) + 2 phosphate in the cytosol. 2-Octaprenyl-3-methyl-6-methoxy-1,4-benzoquinol hydroxylase (anaerobic), no gene assigned.
- 3-demethylubiquinol-8 + (S)-S-adenosyl-L-methionine → S-adenosyl-L-homocysteine zwitterion + hydron + ubiquinol-8 in the cytosol. 3-Dimethylubiquinonol 3-methyltransferase (EC 2.1.1.64), encoded by GGGBLJAH_02775.
- 2 hydron + 5-O-phosphonato-alpha-D-ribofuranosyl diphosphate(5-) + quinolinate(2-) → CO2 + nicotinate D-ribonucleotide(2-) + diphosphate(3-) in the cytosol. nicotinate-nucleotide diphosphorylase (carboxylating) (EC 2.4.2.19), encoded by GGGBLJAH_00630.
- 5,6-dimethylbenzimidazole + nicotinate D-ribonucleotide(2-) → alpha-ribazole 5'-phosphate(2-) + hydron + nicotinate in the cytosol. Nicotinate-nucleotide dimethylbenzimidazole phosphoribosyltransferase (EC 2.4.2.21), encoded by GGGBLJAH_02550.
- alpha-ribazole 5'-phosphate(2-) + H2O → phosphate + alpha-ribazole in the cytosol. alpha-ribazole 5-phosphate phosphatase (EC 3.1.3.73), encoded by GGGBLJAH_01227.
- adenosylcobinamide guanosyl diphosphate(1-) + alpha-ribazole → cobamamide + guanosine 5'-monophosphate(2-) + hydron in the cytosol. Adenosylcobalamin 5'-phosphate synthase (EC 2.7.8.26), encoded by GGGBLJAH_02551.
- ATP(4-) + cob(I)alamin(1-) + hydron ⇌ cobamamide + triphosphate(4-) in the cytosol. cob(I)alamin adenosyltransferase (EC 2.5.1.17), encoded by GGGBLJAH_01822.
- ATP(4-) + cobinamide + hydron ⇌ adenosylcobinamide + triphosphate(4-) in the cytosol. Cobinamide adenyltransferase (EC 2.5.1.17), encoded by GGGBLJAH_01822.
- adenosylcobinamide + ATP(4-) → adenosylcobinamide phosphate(1-) + ADP(3-) + hydron in the cytosol. Adenosyl cobinamide kinase (EC 2.7.1.156), encoded by GGGBLJAH_02552.
- adenosylcobinamide phosphate(1-) + GTP(4-) + hydron → adenosylcobinamide guanosyl diphosphate(1-) + diphosphate(3-) in the cytosol. Adenosyl cobinamide phosphate guanyltransferase (EC 2.7.7.62), encoded by GGGBLJAH_02552.
- FAD + hydron + NADH(2-) → FADH2(2-) + NAD(1-) in the cytosol. FAD reductase, encoded by GGGBLJAH_04445.
- FADH2(2-) + 2 iron(3+) → FAD + 2 iron(2+) + 2 hydron in the cytosol. Fe(III) reduction, encoded by GGGBLJAH_04445.
- SufBCD scaffold complex + 2 SufSE with bound sulfur + ATP(4-) + FADH2(2-) + 2 iron(2+) + H2O → FAD + SufBCD with bound [2Fe-2S] cluster + 2 SufSE sulfur acceptor complex + ADP(3-) + 7 hydron + phosphate in the cytosol. SUF [2Fe-2S] Synthesis, encoded by GGGBLJAH_02219 and GGGBLJAH_02222 and GGGBLJAH_02220 and GGGBLJAH_02221 and GGGBLJAH_02218.
- SufBCD with bound [2Fe-2S] cluster + 4 hydron → di-mu-sulfido-diiron(2+) + SufBCD scaffold complex in the cytosol. SUF [2Fe-2S] Transfer, encoded by GGGBLJAH_02221 and GGGBLJAH_02220 and GGGBLJAH_02223 and GGGBLJAH_02222.
- di-mu-sulfido-diiron(2+) + (S)-S-adenosyl-L-methionine + (4R,5S)-dethiobiotin(1-) → [2Fe-1S] desulfurated iron-sulfur cluster + biotinate + 5'-deoxyadenosine + hydron + L-methionine in the cytosol. Biotin synthase, encoded by GGGBLJAH_01355.
- [2Fe-1S] desulfurated iron-sulfur cluster + SufBCD scaffold complex + SufSE with bound sulfur + ATP(4-) + H2O → SufBCD with bound [2Fe-2S] cluster + SufSE sulfur acceptor complex + ADP(3-) + 5 hydron + phosphate in the cytosol. SUF [2Fe-2S] regeneration, encoded by GGGBLJAH_02219 and GGGBLJAH_02218 and GGGBLJAH_02221 and GGGBLJAH_02220 and GGGBLJAH_02222.
- SufBCD with bound [2Fe-2S] cluster + 2 SufSE with bound sulfur + ATP(4-) + FADH2(2-) + 2 iron(2+) + H2O → FAD + SufBCD with two bound [2Fe-2S] clusters + 2 SufSE sulfur acceptor complex + ADP(3-) + 7 hydron + phosphate in the cytosol. SUF [2Fe-2S] Synthesis II, encoded by GGGBLJAH_02219 and GGGBLJAH_02222 and GGGBLJAH_02220 and GGGBLJAH_02221 and GGGBLJAH_02218.
- SufBCD with two bound [2Fe-2S] clusters + FADH2(2-) + 2 hydron → FAD + SufBCD with bound [4Fe-4S] cluster in the cytosol. SUF [4Fe-4S] Reduction, encoded by GGGBLJAH_02221 and GGGBLJAH_02220 and GGGBLJAH_02222.
- SufBCD with bound [4Fe-4S] cluster + 4 hydron → tetra-mu3-sulfido-tetrairon(2+) + SufBCD scaffold complex in the cytosol. SUF [4Fe-4S] Transfer, encoded by GGGBLJAH_02221 and GGGBLJAH_02220 and GGGBLJAH_02223 and GGGBLJAH_02222.
- tetra-mu3-sulfido-tetrairon(2+) + Octanoate (protein bound) + 2 (S)-S-adenosyl-L-methionine + hydron + NAD(1-) → di-mu-sulfido-diiron(2+) + Lipoate (protein bound) + 2 5'-deoxyadenosine + 2 iron(2+) + 2 L-methionine + NADH(2-) in the cytosol. Lipoate synthase, encoded by GGGBLJAH_01217.
- 2 IscS with bound sulfur + IscU scaffold protein + FADH2(2-) + 2 iron(2+) → FAD + 2 IscS sulfur acceptor protein + IscU with bound [2Fe-2S] cluster + 6 hydron in the cytosol. ISC [2Fe-2S] Synthesis, encoded by GGGBLJAH_03048 and GGGBLJAH_03047.
- IscS sulfur acceptor protein + L-cysteine zwitterion → IscS with bound sulfur + L-alanine in the cytosol. ISC Cysteine desulfuration, encoded by GGGBLJAH_03048.
- IscS with bound sulfur + MoaD Protein with bound AMP + NADH(2-) → IscS sulfur acceptor protein + MoaD Protein with thiocarboxylate + adenosine 5'-monophosphate(2-) + NAD(1-) in the cytosol. MoaD sulfuration (nadh, assumed), encoded by GGGBLJAH_01364 and GGGBLJAH_03048.
- Cyclic pyranopterin monophosphate + 2 MoaD Protein with thiocarboxylate + copper(2+) → 2 MoaD Protein with carboxylate + Molybdopterin + 5 hydron in the cytosol. Molybdopterin synthase, encoded by GGGBLJAH_01365 and GGGBLJAH_01364.
- MoaD Protein with carboxylate + ATP(4-) + hydron → MoaD Protein with bound AMP + diphosphate(3-) in the cytosol. Molybdopterin synthase sulfurylase, encoded by GGGBLJAH_01409.
- Molybdopterin + ATP(4-) + hydron → Adenylated molybdopterin + diphosphate(3-) in the cytosol. Molybdopterin adenylyltransferase, encoded by GGGBLJAH_00531.
- Molybdenum cofactor + Adenylated molybdopterin → Bis-molybdenum cofactor + adenosine 5'-monophosphate(2-) + copper(2+) in the cytosol. Bis-molybdenum cofactor synthase, encoded by GGGBLJAH_01410.
- Bis-molybdenum cofactor + GTP(4-) + hydron → Bis-molybdopterin mono-guanine dinucleotide + diphosphate(3-) in the cytosol. Bis-molybdopterin guanine dinucleotide synthase (single GDP), encoded by GGGBLJAH_04458 or (GGGBLJAH_04458 and GGGBLJAH_04457).
- Bis-molybdopterin mono-guanine dinucleotide + GTP(4-) + hydron → Bis-molybdopterin guanine dinucleotide + diphosphate(3-) in the cytosol. Bis-molybdopterin guanine dinucleotide synthase, encoded by (GGGBLJAH_04458 and GGGBLJAH_04457) or GGGBLJAH_04458.
- Adenylated molybdopterin + Tungsten binding cofactor → Tungsten bispterin cofactor + adenosine 5'-monophosphate(2-) + copper(2+) in the cytosol. Tungsten bispterin cofactor synthase, encoded by GGGBLJAH_01410.
- Tungsten bispterin cofactor + GTP(4-) + hydron → Tungsten bispterin cofactor mono-guanine dinucleotide + diphosphate(3-) in the cytosol. Tungsten bispterin guanine dinucleotide synthase (single GDP), encoded by (GGGBLJAH_04458 and GGGBLJAH_04457) or GGGBLJAH_04458.
- Tungsten bispterin cofactor mono-guanine dinucleotide + GTP(4-) + hydron → Tungsten bispterin cofactor guanine dinucleotide + diphosphate(3-) in the cytosol. Tungsten bispterin guanine dinucleotide synthase, encoded by (GGGBLJAH_04458 and GGGBLJAH_04457) or GGGBLJAH_04458.
- Adenylated molybdopterin + 2 hydron + tungstate → Tungsten binding cofactor + adenosine 5'-monophosphate(2-) + copper(2+) + H2O in the cytosol. Tungsten pterin cofactor synthase, encoded by GGGBLJAH_01410.
- Adenylated molybdopterin + 2 hydron + molybdate → Molybdenum cofactor + adenosine 5'-monophosphate(2-) + copper(2+) + H2O in the cytosol. Molybdenum cofactor synthase, encoded by GGGBLJAH_01410.
- Molybdenum cofactor + GTP(4-) + hydron → Molybdopterin guanine dinucleotide + diphosphate(3-) in the cytosol. Molybdopterin guanine dinucleotide synthase, encoded by (GGGBLJAH_04458 and GGGBLJAH_04457) or GGGBLJAH_04458.
- Molybdenum cofactor + CTP(4-) + hydron → Molybdopterin cytosine dinucleotide + diphosphate(3-) in the cytosol. Molybdopterin cytidine dinucleotide synthase, encoded by GGGBLJAH_03398.
- (2E)-4-hydroxy-3-methylbut-2-enyl diphosphate(3-) + hydron + NADH(2-) → H2O + isopentenyl diphosphate(3-) + NAD(1-) in the cytosol. 1-hydroxy-2-methyl-2-(E)-butenyl 4-diphosphate reductase (ipdp) (EC 1.17.1.2), encoded by GGGBLJAH_00550.
- isopentenyl diphosphate(3-) ⇌ prenyl diphosphate(3-) in the cytosol. isopentenyl-diphosphate D-isomerase (EC 5.3.3.2), encoded by GGGBLJAH_03410.
- ATP(4-) + NAD(1-) → ADP(3-) + hydron + NADP(3-) in the cytosol. NAD kinase (EC 2.7.1.23), encoded by GGGBLJAH_03131.
- FMN + hydron + NADPH(4-) → FMNH2(2-) + NADP(3-) in the cytosol. FMN reductase, encoded by GGGBLJAH_04445 or GGGBLJAH_01521 or (GGGBLJAH_03250 and GGGBLJAH_03249).
- dihydrofolate(2-) + hydron + NADPH(4-) ⇌ NADP(3-) + (6S)-5,6,7,8-tetrahydrofolate(2-) in the cytosol. dihydrofolate reductase (EC 1.5.1.3), encoded by GGGBLJAH_02144 or GGGBLJAH_00571.
- 2,5-diamino-6-(1-D-ribosylamino)pyrimidin-4(3H)-one 5'-phosphate(2-) + H2O + hydron → 5-amino-6-(5-phospho-D-ribosylamino)uracil(2-) + ammonium in the cytosol. diaminohydroxyphosphoribosylaminopryrimidine deaminase (25drapp) (EC 3.5.4.26), encoded by GGGBLJAH_00951.
- L-aspartate(1-) + hydron → beta-alanine + CO2 in the cytosol. aspartate 1-decarboxylase (EC 4.1.1.11, 4.1.1.15), encoded by GGGBLJAH_00652.
- beta-alanine + ATP(4-) + (R)-pantoate → adenosine 5'-monophosphate(2-) + hydron + (R)-pantothenate + diphosphate(3-) in the cytosol. pantothenate synthase (EC 6.3.2.1), encoded by GGGBLJAH_00655.
- biotinate sulfoxide(1-) + hydron + NADPH(4-) → biotinate + H2O + NADP(3-) in the cytosol. Biotin sulfoxide reductase (EC 1.-.-.-), encoded by GGGBLJAH_04138.
- biotinate sulfoxide(1-) + hydron + NADH(2-) → biotinate + H2O + NAD(1-) in the cytosol. Biotin sulfoxide reductase, encoded by GGGBLJAH_04138.
- H2O + NAD(1-) → ADP-D-ribose(2-) + hydron + nicotinamide in the cytosol. NAD nucleosidase (EC 3.2.2.5, 3.2.2.6, 3.5.1.-), no gene assigned.
- D-erythrose 4-phosphate(2-) + H2O + NAD(1-) ⇌ 4-O-phosphonato-D-erythronate(3-) + 2 hydron + NADH(2-) in the cytosol. Erythrose 4-phosphate dehydrogenase (EC 1.2.1.72), encoded by GGGBLJAH_03450 or GGGBLJAH_02333 or GGGBLJAH_01935.
- 4-O-phosphonato-D-erythronate(3-) + NAD(1-) ⇌ hydron + NADH(2-) + (R)-3-hydroxy-2-oxo-4-(phosphonatoooxy)butanoate in the cytosol. Erythronate 4-phosphate (4per) dehydrogenase (EC 1.1.1.290), encoded by GGGBLJAH_02864.
- 2-dehydropantoate + hydron + NADPH(4-) → NADP(3-) + (R)-pantoate in the cytosol. 2-dehydropantoate 2-reductase (EC 1.1.1.169), encoded by GGGBLJAH_00963 or GGGBLJAH_04377.
- hydron + NADH(2-) + riboflavin → NAD(1-) + 1,5-dihydroriboflavin in the cytosol. flavin reductase (NAD) (EC 1.5.1.36, 1.5.1.41), encoded by GGGBLJAH_04445.
- 1-deoxy-D-xylulose 5-phosphate(2-) + NAD(1-) + 4-(phosphonatooxy)-L-threonine(2-) → CO2 + 2 H2O + hydron + NADH(2-) + pyridoxine 5'-phosphate(2-) + phosphate in the cytosol. Pyridoxine 5'-phosphate synthase, encoded by GGGBLJAH_03082 and GGGBLJAH_00577.
- FMN + hydron + NADH(2-) → FMNH2(2-) + NAD(1-) in the cytosol. FMN reductase, encoded by GGGBLJAH_01521 or GGGBLJAH_04445.